ecHuman-integrated (HanhanXioyoge/ECOMAP): Reactions with no subsystem (part 34 of 108)
Organism: Homo sapiens
26638 reactions and 2328 genes.

7926. 2,3-bisphospho-D-glycerate 2-phosphohydrolase, EC 3.1.3.13
   2,3-bisphospho-D-glycerate + H2O => 3-phospho-D-glycerate + Pi  (cytosol)
   Genes: ACYP2

7927. 3-phospho-D-glycerate 1,2-phosphomutase, EC 5.4.2.1, 5.4.2.4
   1,3-bisphospho-D-glycerate => 2,3-bisphospho-D-glycerate + H+  (cytosol)
   Genes: PGAM1

7928. 3-phospho-D-glycerate 1,2-phosphomutase, EC 5.4.2.1, 5.4.2.4
   1,3-bisphospho-D-glycerate => 2,3-bisphospho-D-glycerate + H+  (cytosol)
   Genes: BPGM

7929. 3-phospho-D-glycerate 1,2-phosphomutase, EC 5.4.2.1, 5.4.2.4
   1,3-bisphospho-D-glycerate => 2,3-bisphospho-D-glycerate + H+  (cytosol)
   Genes: PGAM4

7930. D-glyceraldehyde-3-phosphate:NAD+ oxidoreductase (phosphorylating), EC 1.2.1.12
   1,3-bisphospho-D-glycerate + H+ + NADH => D-glyceraldehyde 3-phosphate + NAD+ + Pi  (cytosol)
   Genes: GAPDHS

7931. D-glyceraldehyde-3-phosphate:NAD+ oxidoreductase (phosphorylating) (reversible), EC 1.2.1.12
   D-glyceraldehyde 3-phosphate + NAD+ + Pi => 1,3-bisphospho-D-glycerate + H+ + NADH  (cytosol)
   Genes: GAPDH

7932. D-glyceraldehyde-3-phosphate:NAD+ oxidoreductase (phosphorylating), EC 1.2.1.12
   1,3-bisphospho-D-glycerate + H+ + NADH => D-glyceraldehyde 3-phosphate + NAD+ + Pi  (cytosol)
   Genes: GAPDH

7933. D-fructose-1,6-bisphosphate D-glyceraldehyde-3-phosphate-lyase (glycerone-phosphate-forming), EC 4.1.2.13
   DHAP + D-glyceraldehyde 3-phosphate => fructose-1,6-bisphosphate  (cytosol)
   Genes: ALDOB

7934. D-fructose-1,6-bisphosphate D-glyceraldehyde-3-phosphate-lyase (glycerone-phosphate-forming), EC 4.1.2.13
   DHAP + D-glyceraldehyde 3-phosphate => fructose-1,6-bisphosphate  (cytosol)
   Genes: ALDOA

7935. D-glyceraldehyde-3-phosphate aldose-ketose-isomerase (reversible), EC 5.3.1.1
   D-glyceraldehyde 3-phosphate => DHAP  (cytosol)
   Genes: TPI1

7936. D-glyceraldehyde-3-phosphate aldose-ketose-isomerase, EC 5.3.1.1
   DHAP => D-glyceraldehyde 3-phosphate  (cytosol)
   Genes: TPI1

7937. D-Fructose 6-phosphate:D-glyceraldehyde-3-phosphate glycolaldehyde transferase (reversible), EC 2.2.1.1
   fructose-6-phosphate + D-glyceraldehyde 3-phosphate => D-xylulose-5-phosphate + erythrose-4-phosphate  (cytosol)
   Genes: TKTL2

7938. sedoheptulose-7-phosphate:D-glyceraldehyde-3-phosphate glycolaldehyde transferase, EC 2.2.1.1
   D-xylulose-5-phosphate + ribose-5-phosphate => D-glyceraldehyde 3-phosphate + sedoheptulose-7-phosphate  (cytosol)
   Genes: TKTL2

7939. D-Fructose 6-phosphate:D-glyceraldehyde-3-phosphate glycolaldehyde transferase (reversible), EC 2.2.1.1
   fructose-6-phosphate + D-glyceraldehyde 3-phosphate => D-xylulose-5-phosphate + erythrose-4-phosphate  (cytosol)
   Genes: TKT

7940. sedoheptulose-7-phosphate:D-glyceraldehyde-3-phosphate glycolaldehyde transferase, EC 2.2.1.1
   D-xylulose-5-phosphate + ribose-5-phosphate => D-glyceraldehyde 3-phosphate + sedoheptulose-7-phosphate  (cytosol)
   Genes: TKT

7941. sedoheptulose-7-phosphate:D-glyceraldehyde-3-phosphate glycolaldehyde transferase (reversible), EC 2.2.1.1
   D-glyceraldehyde 3-phosphate + sedoheptulose-7-phosphate => D-xylulose-5-phosphate + ribose-5-phosphate  (cytosol)
   Genes: TKT

7942. ATP:D-xylulose 5-phosphotransferase, EC 2.7.1.17
   ADP + D-xylulose-5-phosphate + H+ => ATP + D-xylulose  (cytosol)
   Genes: XYLB

7943. MAR08772, EC 2.7.1.3
   ATP + D-xylulose => ADP + D-xylulose-1-phosphate + H+  (cytosol)
   Genes: KHK

7944. L-xylulose 1-phosphate glycolaldehyde-lyase (glycerone-phosphate-forming), EC 4.1.2.13
   D-xylulose-1-phosphate => DHAP + glycolaldehyde  (cytosol)
   Genes: ALDOC

7945. Acyl-CoA:glycerone-phosphate O-acyltransferase, EC 2.3.1.42
   DHAP + acyl-CoA pool => acylglycerone-phosphate + CoA  (cytosol)
   Genes: GNPAT

7946. glycerone-phosphate phosphate-lyase (methylglyoxal-forming)
   DHAP => methylglyoxal + Pi  (cytosol)
   Genes: AUH

7947. Lactaldehyde:NAD+ 1-oxidoreductase, EC 1.1.1.21
   H+ + methylglyoxal + NADH => lactaldehyde + NAD+  (cytosol)
   Genes: AKR1B1

7948. Lactaldehyde:NAD+ 1-oxidoreductase, EC 1.1.1.21
   H+ + methylglyoxal + NADH => lactaldehyde + NAD+  (cytosol)
   Genes: AKR1B10

7949. (R)-Lactaldehyde:NAD+ oxidoreductase, EC 1.1.1.79, 1.1.1.81
   H+ + methylglyoxal + NADH => D-lactaldehyde + NAD+  (cytosol)
   Genes: GRHPR

7950. 2-Oxopropanal:NADP+ oxidoreductase, EC 1.2.1.49
   H2O + methylglyoxal + NADP+ => 2 H+ + NADPH + pyruvate  (cytosol)
   Genes: PTGR3

7951. MAR08497_EXP_1, EC 1.1.1.21, 1.1.1.2
   H+ + methylglyoxal + NADPH => hydroxyacetone + NADP+  (cytosol)
   Genes: AKR7A2

7952. MAR08499
   H+ + hydroxyacetone + NADPH + O2 => 2 H2O + methylglyoxal + NADP+  (cytosol)
   Genes: CYP2E1

7953. MAR08497_EXP_2, EC 1.1.1.21, 1.1.1.2
   H+ + methylglyoxal + NADPH => hydroxyacetone + NADP+  (cytosol)
   Genes: AKR1B1

7954. MAR08500_EXP_1, EC 1.1.1.21, 1.1.1.2
   H+ + hydroxyacetone + NADPH => NADP+ + propane-1,2-diol  (cytosol)
   Genes: AKR7A2

7955. MAR08500_EXP_2, EC 1.1.1.21, 1.1.1.2
   H+ + hydroxyacetone + NADPH => NADP+ + propane-1,2-diol  (cytosol)
   Genes: AKR1B1

7956. MAR08500_EXP_3, EC 1.1.1.21, 1.1.1.2
   H+ + hydroxyacetone + NADPH => NADP+ + propane-1,2-diol  (cytosol)
   Genes: AKR1A1

7957. MAR08497_EXP_3, EC 1.1.1.21, 1.1.1.2
   H+ + methylglyoxal + NADPH => hydroxyacetone + NADP+  (cytosol)
   Genes: AKR1A1

7958. MAR08501, EC 1.1.1.79, 1.1.1.81
   H+ + methylglyoxal + NADPH => D-lactaldehyde + NADP+  (cytosol)
   Genes: GRHPR

7959. (reversible), EC 4.1.2.13
   DHAP + glyceraldehyde => D-tagatose-6-phosphate  (cytosol)
   Genes: ALDOC

7960. MAR08762_EXP_1, EC 4.1.2.13
   D-tagatose-6-phosphate => DHAP + glyceraldehyde  (cytosol)
   Genes: ALDOC

7961. (reversible), EC 4.1.2.13
   DHAP + glyceraldehyde => D-tagatose-6-phosphate  (cytosol)
   Genes: ALDOB

7962. MAR08762_EXP_2, EC 4.1.2.13
   D-tagatose-6-phosphate => DHAP + glyceraldehyde  (cytosol)
   Genes: ALDOB

7963. (reversible), EC 4.1.2.13
   DHAP + glyceraldehyde => D-tagatose-6-phosphate  (cytosol)
   Genes: ALDOA

7964. MAR08762_EXP_3, EC 4.1.2.13
   D-tagatose-6-phosphate => DHAP + glyceraldehyde  (cytosol)
   Genes: ALDOA

7965. L-xylulose 1-phosphate glycolaldehyde-lyase (glycerone-phosphate-forming) (reversible), EC 4.1.2.13
   DHAP + glycolaldehyde => D-xylulose-1-phosphate  (cytosol)
   Genes: ALDOC

7966. L-xylulose 1-phosphate glycolaldehyde-lyase (glycerone-phosphate-forming), EC 4.1.2.13
   D-xylulose-1-phosphate => DHAP + glycolaldehyde  (cytosol)
   Genes: ALDOB

7967. L-xylulose 1-phosphate glycolaldehyde-lyase (glycerone-phosphate-forming) (reversible), EC 4.1.2.13
   DHAP + glycolaldehyde => D-xylulose-1-phosphate  (cytosol)
   Genes: ALDOB

7968. L-xylulose 1-phosphate glycolaldehyde-lyase (glycerone-phosphate-forming), EC 4.1.2.13
   D-xylulose-1-phosphate => DHAP + glycolaldehyde  (cytosol)
   Genes: ALDOA

7969. L-xylulose 1-phosphate glycolaldehyde-lyase (glycerone-phosphate-forming) (reversible), EC 4.1.2.13
   DHAP + glycolaldehyde => D-xylulose-1-phosphate  (cytosol)
   Genes: ALDOA

7970. glycolaldehyde:NAD+ oxidoreductase, EC 1.2.1.4, 1.2.1.5
   glycolaldehyde + H2O + NAD+ => glycolate + 2 H+ + NADH  (cytosol)
   Genes: ALDH3B1

7971. glycolate:NADP+ oxidoreductase (reversible), EC 1.1.1.79, 1.1.1.81
   glycolate + NADP+ => glyoxalate + H+ + NADPH  (cytosol)
   Genes: GRHPR

7972. glycolate:NADP+ oxidoreductase, EC 1.1.1.79, 1.1.1.81
   glyoxalate + H+ + NADPH => glycolate + NADP+  (cytosol)
   Genes: GRHPR

7973. glycolate:oxygen 2-oxidoreductase, EC 1.1.3.15
   glycolate + O2 => glyoxalate + H2O2  (cytosol)
   Genes: HAO1

7974. MAR08780_EXP_1, EC 1.1.1.27
   glyoxalate + H2O + NAD+ => 2 H+ + NADH + oxalate  (cytosol)
   Genes: LDHB

7975. MAR08780_EXP_2, EC 1.1.1.27
   glyoxalate + H2O + NAD+ => 2 H+ + NADH + oxalate  (cytosol)
   Genes: LDHC

7976. MAR08780_EXP_3, EC 1.1.1.27
   glyoxalate + H2O + NAD+ => 2 H+ + NADH + oxalate  (cytosol)
   Genes: LDHAL6A

7977. MAR08780_EXP_4, EC 1.1.1.27
   glyoxalate + H2O + NAD+ => 2 H+ + NADH + oxalate  (cytosol)
   Genes: LDHD

7978. MAR08780_EXP_5, EC 1.1.1.27
   glyoxalate + H2O + NAD+ => 2 H+ + NADH + oxalate  (cytosol)
   Genes: LDHAL6B

7979. glycolate:oxygen 2-oxidoreductase, EC 1.1.3.15
   glycolate + O2 => glyoxalate + H2O2  (cytosol)
   Genes: HAO2

7980. glycolaldehyde:NAD+ oxidoreductase, EC 1.2.1.4, 1.2.1.5
   glycolaldehyde + H2O + NAD+ => glycolate + 2 H+ + NADH  (cytosol)
   Genes: ALDH3A2

7981. glycolaldehyde:NAD+ oxidoreductase, EC 1.2.1.4, 1.2.1.5
   glycolaldehyde + H2O + NAD+ => glycolate + 2 H+ + NADH  (cytosol)
   Genes: ALDH3A1

7982. glycolaldehyde:NAD+ oxidoreductase, EC 1.2.1.4, 1.2.1.5
   glycolaldehyde + H2O + NAD+ => glycolate + 2 H+ + NADH  (cytosol)
   Genes: ALDH3B2

7983. glycolaldehyde:NAD+ oxidoreductase, EC 1.2.1.4, 1.2.1.5
   glycolaldehyde + H2O + NAD+ => glycolate + 2 H+ + NADH  (cytosol)
   Genes: ALDH9A1

7984. glycolaldehyde:NAD+ oxidoreductase, EC 1.2.1.4, 1.2.1.5
   glycolaldehyde + H2O + NAD+ => glycolate + 2 H+ + NADH  (cytosol)
   Genes: ALDH7A1

7985. glycolaldehyde:NAD+ oxidoreductase, EC 1.2.1.4, 1.2.1.5
   glycolaldehyde + H2O + NAD+ => glycolate + 2 H+ + NADH  (cytosol)
   Genes: ALDH1A3

7986. ATP:D-glyceraldehyde 3-phosphotransferase, EC 2.7.1.28
   ATP + glyceraldehyde => ADP + D-glyceraldehyde 3-phosphate + H+  (cytosol)

7987. sedoheptulose-7-phosphate:D-glyceraldehyde-3-phosphate glyceronetransferase, EC 2.2.1.2
   D-glyceraldehyde 3-phosphate + sedoheptulose-7-phosphate => erythrose-4-phosphate + fructose-6-phosphate  (cytosol)
   Genes: TALDO1

7988. sedoheptulose-7-phosphate:D-glyceraldehyde-3-phosphate glyceronetransferase (reversible), EC 2.2.1.2
   erythrose-4-phosphate + fructose-6-phosphate => D-glyceraldehyde 3-phosphate + sedoheptulose-7-phosphate  (cytosol)
   Genes: TALDO1

7989. glycerone-phosphate phosphate-lyase (methylglyoxal-forming), EC 4.2.3.3
   D-glyceraldehyde 3-phosphate => methylglyoxal + Pi  (cytosol)

7990. ATP:Sedoheptulose 7-phosphate 1-phosphotransferase, EC 2.7.1.11
   ATP + sedoheptulose-7-phosphate => ADP + H+ + sedoheptulose-1,7-bisphosphate  (cytosol)
   Genes: PFKP

7991. ATP:Sedoheptulose 7-phosphate 1-phosphotransferase, EC 2.7.1.11
   ATP + sedoheptulose-7-phosphate => ADP + H+ + sedoheptulose-1,7-bisphosphate  (cytosol)
   Genes: PFKL

7992. ATP:Sedoheptulose 7-phosphate 1-phosphotransferase, EC 2.7.1.11
   ATP + sedoheptulose-7-phosphate => ADP + H+ + sedoheptulose-1,7-bisphosphate  (cytosol)
   Genes: PFKM

7993. ATP:sedoheptulose 7-phosphate (reversible), EC 2.7.1.14
   ADP + H+ + sedoheptulose-7-phosphate => ATP + sedoheptulose  (cytosol)
   Genes: SHPK

7994. ATP:sedoheptulose 7-phosphate, EC 2.7.1.14
   ATP + sedoheptulose => ADP + H+ + sedoheptulose-7-phosphate  (cytosol)
   Genes: SHPK

7995. ATP:sedoheptulose 1-phosphotransferase, EC 2.7.1.3
   ATP + sedoheptulose => ADP + H+ + sedoheptulose-1-phosphate  (cytosol)
   Genes: KHK

7996. ATP:sedoheptulose 1-phosphotransferase (reversible), EC 2.7.1.3
   ADP + H+ + sedoheptulose-1-phosphate => ATP + sedoheptulose  (cytosol)
   Genes: KHK

7997. D-Glyceraldehyde:NAD+ oxidoreductase, EC 1.2.1.3
   glyceraldehyde + H2O + NAD+ => glycerate + 2 H+ + NADH  (cytosol)
   Genes: ALDH3A2

7998. ATP:(R)-glycerate 3-phosphotransferase, EC 2.7.1.31
   ATP + glycerate => 3-phospho-D-glycerate + ADP + H+  (cytosol)
   Genes: GLYCTK

7999. ATP:(R)-glycerate 2-phosphotransferase
   ATP + glycerate => 2-phospho-D-glycerate + ADP + H+  (cytosol)

8000. D-phosphoglycerate 2,3-phosphomutase, EC 5.4.2.11
   2-phospho-D-glycerate => 3-phospho-D-glycerate  (cytosol)
   Genes: BPGM

8001. D-phosphoglycerate 2,3-phosphomutase, EC 5.4.2.11
   2-phospho-D-glycerate => 3-phospho-D-glycerate  (cytosol)
   Genes: PGAM4

8002. D-Glyceraldehyde:NAD+ oxidoreductase, EC 1.2.1.3
   glyceraldehyde + H2O + NAD+ => glycerate + 2 H+ + NADH  (cytosol)
   Genes: ALDH2

8003. D-Glyceraldehyde:NAD+ oxidoreductase, EC 1.2.1.3
   glyceraldehyde + H2O + NAD+ => glycerate + 2 H+ + NADH  (cytosol)
   Genes: ALDH1B1

8004. D-Glyceraldehyde:NAD+ oxidoreductase, EC 1.2.1.3
   glyceraldehyde + H2O + NAD+ => glycerate + 2 H+ + NADH  (cytosol)
   Genes: ALDH9A1

8005. D-Glyceraldehyde:NAD+ oxidoreductase, EC 1.2.1.3
   glyceraldehyde + H2O + NAD+ => glycerate + 2 H+ + NADH  (cytosol)
   Genes: ALDH7A1

8006. ATP:D-ribose-5-phosphate diphosphotransferase, EC 2.7.6.1
   ATP + ribose-5-phosphate => AMP + H+ + PRPP  (cytosol)
   Genes: PRPS1L1

8007. UMP:diphosphate phospho-alpha-D-ribosyltransferase, EC 2.4.2.9
   PRPP + uracil => PPi + UMP  (cytosol)
   Genes: UPRT

8008. GMP:diphosphate 5-phospho-alpha-D-ribosyltransferase, EC 2.4.2.8
   guanine + PRPP => GMP + PPi  (cytosol)
   Genes: HPRT1

8009. inosine-5'-phosphate:NADP+ oxidoreductase (aminating), EC 1.7.1.7
   GMP + H+ + NADPH => IMP + NADP+ + NH3  (cytosol)
   Genes: GMPR

8010. guanosine 5'-monophosphate phosphohydrolase, EC 3.1.3.5
   GMP + H2O => guanosine + Pi  (cytosol)
   Genes: ACP3

8011. guanosine:phosphate alpha-D-ribosyltransferase, EC 2.4.2.15, 2.4.2.1
   guanosine + Pi => guanine + ribose-1-phosphate  (cytosol)
   Genes: PNP

8012. Guanine aminohydrolase, EC 3.5.4.3
   guanine + H2O => NH3 + xanthine  (cytosol)
   Genes: GDA

8013. xanthine:NAD+ oxidoreductase, EC 1.17.1.4
   H2O + NAD+ + xanthine => H+ + NADH + urate  (cytosol)
   Genes: XDH

8014. Xanthine:oxygen oxidoreductase, EC 1.17.3.2
   H2O + O2 + xanthine => H2O2 + urate  (cytosol)
   Genes: XDH

8015. xanthosine:orthophosphate ribosyltransferase (reversible), EC 2.4.2.1
   ribose-1-phosphate + xanthine => Pi + xanthosine  (cytosol)
   Genes: PNP

8016. xanthosine:orthophosphate ribosyltransferase, EC 2.4.2.1
   Pi + xanthosine => ribose-1-phosphate + xanthine  (cytosol)
   Genes: PNP

8017. guanosine:phosphate alpha-D-ribosyltransferase (reversible), EC 2.4.2.15, 2.4.2.1
   guanine + ribose-1-phosphate => guanosine + Pi  (cytosol)
   Genes: PNP

8018. Guanosine aminohydrolase, EC 3.5.4.15
   guanosine + H2O => NH3 + xanthosine  (cytosol)

8019. XMP:pyrophosphate phosphoribosyltransferase, EC 2.4.2.22
   PRPP + xanthine => PPi + xanthosine-5-phosphate  (cytosol)
   Genes: HPRT1

8020. xanthosine 5'-phosphate phosphohydrolase, EC 3.1.3.5
   H2O + xanthosine-5-phosphate => Pi + xanthosine  (cytosol)
   Genes: ACP3

8021. xanthosine 5'-phosphate phosphohydrolase, EC 3.1.3.5
   H2O + xanthosine-5-phosphate => Pi + xanthosine  (cytosol)
   Genes: NT5M

8022. xanthosine 5'-phosphate phosphohydrolase, EC 3.1.3.5
   H2O + xanthosine-5-phosphate => Pi + xanthosine  (cytosol)
   Genes: NT5C2

8023. xanthosine 5'-phosphate phosphohydrolase, EC 3.1.3.5
   H2O + xanthosine-5-phosphate => Pi + xanthosine  (cytosol)
   Genes: NT5C1A

8024. xanthosine 5'-phosphate phosphohydrolase, EC 3.1.3.5
   H2O + xanthosine-5-phosphate => Pi + xanthosine  (cytosol)
   Genes: NT5C3A

8025. xanthosine 5'-phosphate phosphohydrolase, EC 3.1.3.5
   H2O + xanthosine-5-phosphate => Pi + xanthosine  (cytosol)
   Genes: NT5C

8026. xanthosine 5'-phosphate phosphohydrolase, EC 3.1.3.5
   H2O + xanthosine-5-phosphate => Pi + xanthosine  (cytosol)
   Genes: NT5E

8027. xanthosine 5'-phosphate phosphohydrolase, EC 3.1.3.5
   H2O + xanthosine-5-phosphate => Pi + xanthosine  (cytosol)
   Genes: NT5C3B

8028. xanthosine 5'-phosphate phosphohydrolase, EC 3.1.3.5
   H2O + xanthosine-5-phosphate => Pi + xanthosine  (cytosol)
   Genes: RBAK

8029. xanthosine 5'-phosphate phosphohydrolase, EC 3.1.3.5
   H2O + xanthosine-5-phosphate => Pi + xanthosine  (cytosol)
   Genes: NT5C1B

8030. tRNA-guanosine34:queuine tRNA-D-ribosyltransferase, EC 2.4.2.29
   guanine + tRNA-queuine => queuine + tRNA-guanine  (cytosol)
   Genes: QTRT2

8031. tRNA-guanosine34:queuine tRNA-D-ribosyltransferase (reversible), EC 2.4.2.29
   queuine + tRNA-guanine => guanine + tRNA-queuine  (cytosol)
   Genes: QTRT2

8032. tRNA-guanosine34:queuine tRNA-D-ribosyltransferase, EC 2.4.2.29
   guanine + tRNA-queuine => queuine + tRNA-guanine  (cytosol)
   Genes: QTRT1

8033. tRNA-guanosine34:queuine tRNA-D-ribosyltransferase (reversible), EC 2.4.2.29
   queuine + tRNA-guanine => guanine + tRNA-queuine  (cytosol)
   Genes: QTRT1

8034. S-Adenosyl-L-methionine:tRNA guanine N2-methyltransferase (reversible), EC 2.1.1.214, 2.1.1.215, 2.1.1.216
   SAM + tRNA-guanine => H+ + SAH + tRNA containing N2-methylguanine  (cytosol)
   Genes: TRMT11

8035. S-Adenosyl-L-methionine:tRNA guanine N2-methyltransferase, EC 2.1.1.214, 2.1.1.215, 2.1.1.216
   H+ + SAH + tRNA containing N2-methylguanine => SAM + tRNA-guanine  (cytosol)
   Genes: TRMT11

8036. S-Adenosyl-L-methionine:tRNA guanine N2-methyltransferase (reversible), EC 2.1.1.214, 2.1.1.215, 2.1.1.216
   SAM + tRNA-guanine => H+ + SAH + tRNA containing N2-methylguanine  (cytosol)
   Genes: TRMT1

8037. S-Adenosyl-L-methionine:tRNA guanine N2-methyltransferase, EC 2.1.1.214, 2.1.1.215, 2.1.1.216
   H+ + SAH + tRNA containing N2-methylguanine => SAM + tRNA-guanine  (cytosol)
   Genes: TRMT1

8038. S-Adenosyl-L-methionine:tRNA guanine N7-methyltransferase (reversible), EC 2.1.1.33
   SAM + tRNA-guanine => SAH + tRNA containing N7-methylguanine  (cytosol)
   Genes: METTL1

8039. S-Adenosyl-L-methionine:tRNA guanine N7-methyltransferase, EC 2.1.1.33
   SAH + tRNA containing N7-methylguanine => SAM + tRNA-guanine  (cytosol)
   Genes: METTL1

8040. guanosine 5'-monophosphate phosphohydrolase, EC 3.1.3.5
   GMP + H2O => guanosine + Pi  (cytosol)
   Genes: NT5M

8041. guanosine 5'-monophosphate phosphohydrolase, EC 3.1.3.5
   GMP + H2O => guanosine + Pi  (cytosol)
   Genes: NT5C2

8042. guanosine 5'-monophosphate phosphohydrolase, EC 3.1.3.5
   GMP + H2O => guanosine + Pi  (cytosol)
   Genes: NT5C1A

8043. guanosine 5'-monophosphate phosphohydrolase, EC 3.1.3.5
   GMP + H2O => guanosine + Pi  (cytosol)
   Genes: NT5C3A

8044. guanosine 5'-monophosphate phosphohydrolase, EC 3.1.3.5
   GMP + H2O => guanosine + Pi  (cytosol)
   Genes: NT5C

8045. guanosine 5'-monophosphate phosphohydrolase, EC 3.1.3.5
   GMP + H2O => guanosine + Pi  (cytosol)
   Genes: NT5E

8046. guanosine 5'-monophosphate phosphohydrolase, EC 3.1.3.5
   GMP + H2O => guanosine + Pi  (cytosol)
   Genes: NT5C3B

8047. guanosine 5'-monophosphate phosphohydrolase, EC 3.1.3.5
   GMP + H2O => guanosine + Pi  (cytosol)
   Genes: RBAK

8048. guanosine 5'-monophosphate phosphohydrolase, EC 3.1.3.5
   GMP + H2O => guanosine + Pi  (cytosol)
   Genes: NT5C1B

8049. Orotidine-5'-phosphate:diphosphate phospho-alpha-D-ribosyl-transferase, EC 2.4.2.10
   orotate + PRPP => orotidine-5-phosphate + PPi  (cytosol)
   Genes: UMPS

8050. orotidine-5'-phosphate carboxy-lyase (UMP-forming), EC 4.1.1.23
   H+ + orotidine-5-phosphate => CO2 + UMP  (cytosol)
   Genes: UMPS

8051. ATP:D-ribose 5-phosphotransferase, EC 2.7.1.15
   ADP + H+ + ribose-5-phosphate => ATP + ribose  (cytosol)
   Genes: RBKS

8052. ATP:D-ribose 5-phosphotransferase (reversible), EC 2.7.1.15
   ATP + ribose => ADP + H+ + ribose-5-phosphate  (cytosol)
   Genes: RBKS

8053. D-ribose-5-phosphate aldose-ketose-isomerase, EC 5.3.1.6
   ribose-5-phosphate => ribulose-5-phosphate  (cytosol)
   Genes: RPIA

8054. D-Ribose 1,5-phosphomutase (reversible), EC 5.4.2.2, 5.4.2.7
   ribose-5-phosphate => ribose-1-phosphate  (cytosol)
   Genes: PGM2

8055. uracil hydro-lyase (adding D-ribose 5-phosphate (reversible), EC 4.2.1.70
   ribose-5-phosphate + uracil => H2O + pseudouridine-5-phosphate  (cytosol)
   Genes: RPUSD4

8056. uracil hydro-lyase (adding D-ribose 5-phosphate, EC 4.2.1.70
   H2O + pseudouridine-5-phosphate => ribose-5-phosphate + uracil  (cytosol)
   Genes: RPUSD4

8057. 5,6-dihydrouracil:NAD+ oxidoreductase (reversible), EC 1.3.1.1
   H+ + NADH + uracil => 5,6-Dihydrouracil + NAD+  (cytosol)

8058. 5,6-dihydrouracil:NAD+ oxidoreductase, EC 1.3.1.1
   5,6-Dihydrouracil + NAD+ => H+ + NADH + uracil  (cytosol)

8059. 5,6-Dihydrouracil:NADP+ oxidoreductase (reversible), EC 1.3.1.2
   H+ + NADPH + uracil => 5,6-Dihydrouracil + NADP+  (cytosol)
   Genes: DPYD

8060. 5,6-Dihydrouracil:NADP+ oxidoreductase, EC 1.3.1.2
   5,6-Dihydrouracil + NADP+ => H+ + NADPH + uracil  (cytosol)
   Genes: DPYD

8061. 5,6-Dihydrouracil amidohydrolase, EC 3.5.2.2
   5,6-Dihydrouracil + H2O => 3-ureidopropionate + H+  (cytosol)
   Genes: DPYSL2

8062. 3-ureidopropanoate amidohydrolase, EC 3.5.1.6
   3-ureidopropionate + H+ + H2O => beta-alanine + CO2 + NH3  (cytosol)
   Genes: UPB1

8063. 5,6-Dihydrouracil amidohydrolase, EC 3.5.2.2
   5,6-Dihydrouracil + H2O => 3-ureidopropionate + H+  (cytosol)
   Genes: DPYS

8064. MAR04841_EXP_1, EC 1.2.1.5
   H+ + NADH + ribose => NAD+ + ribitol  (cytosol)
   Genes: ALDH3B1

8065. (reversible), EC 1.2.1.5
   NAD+ + ribitol => H+ + NADH + ribose  (cytosol)
   Genes: ALDH3B1

8066. MAR04841_EXP_2, EC 1.2.1.5
   H+ + NADH + ribose => NAD+ + ribitol  (cytosol)
   Genes: ALDH3A1

8067. (reversible), EC 1.2.1.5
   NAD+ + ribitol => H+ + NADH + ribose  (cytosol)
   Genes: ALDH3A1

8068. MAR04841_EXP_3, EC 1.2.1.5
   H+ + NADH + ribose => NAD+ + ribitol  (cytosol)
   Genes: ALDH3B2

8069. (reversible), EC 1.2.1.5
   NAD+ + ribitol => H+ + NADH + ribose  (cytosol)
   Genes: ALDH3B2

8070. MAR04841_EXP_4, EC 1.2.1.5
   H+ + NADH + ribose => NAD+ + ribitol  (cytosol)
   Genes: ALDH1A3

8071. (reversible), EC 1.2.1.5
   NAD+ + ribitol => H+ + NADH + ribose  (cytosol)
   Genes: ALDH1A3

8072. 2-phospho-D-glycerate hydro-lyase (phosphoenolpyruvate-forming) (reversible), EC 4.2.1.11
   H2O + PEP => 2-phospho-D-glycerate  (cytosol)
   Genes: ENO3

8073. 2-phospho-D-glycerate hydro-lyase (phosphoenolpyruvate-forming) (reversible), EC 4.2.1.11
   H2O + PEP => 2-phospho-D-glycerate  (cytosol)
   Genes: ENO2

8074. MAR06627_EXP_1, EC 2.7.1.40
   dTDP + H+ + PEP => dTTP + pyruvate  (cytosol)
   Genes: PKM

8075. MAR06627_EXP_2, EC 2.7.1.40
   dTDP + H+ + PEP => dTTP + pyruvate  (cytosol)
   Genes: PKLR

8076. Glycogen Debranching Enzyme, EC 3.2.1.33
   glycogenin + H2O => glucose + glycogenin G7  (cytosol)
   Genes: AGL

8077. Aldehyde Reductase (reversible), EC 1.1.1.21
   glucose + H+ + NADH => D-glucitol + NAD+  (cytosol)

8078. Aldehyde Reductase, EC 1.1.1.21
   D-glucitol + NAD+ => glucose + H+ + NADH  (cytosol)

8079. D-Glucitol:NADP+ 1-oxidoreductase (reversible), EC 1.1.1.21
   glucose + H+ + NADPH => D-glucitol + NADP+  (cytosol)
   Genes: AKR1B1

8080. D-Glucitol:NAD+ 2-oxidoreductase, EC 1.1.1.14
   D-glucitol + NAD+ => fructose + H+ + NADH  (cytosol)
   Genes: SORD

8081. ATP:D-fructose 1-phosphotransferase, EC 2.7.1.3
   ATP + fructose => ADP + fructose-1-phosphate + H+  (cytosol)
   Genes: KHK

8082. D-Glucitol:NAD+ 2-oxidoreductase (reversible), EC 1.1.1.14
   fructose + H+ + NADH => D-glucitol + NAD+  (cytosol)
   Genes: SORD

8083. D-Glucitol:NADP+ 1-oxidoreductase, EC 1.1.1.21
   D-glucitol + NADP+ => glucose + H+ + NADPH  (cytosol)
   Genes: AKR1B1

8084. D-Glucitol:NADP+ 1-oxidoreductase (reversible), EC 1.1.1.21
   glucose + H+ + NADPH => D-glucitol + NADP+  (cytosol)
   Genes: AKR1B10

8085. D-Glucitol:NADP+ 1-oxidoreductase, EC 1.1.1.21
   D-glucitol + NADP+ => glucose + H+ + NADPH  (cytosol)
   Genes: AKR1B10

8086. ATP:D-glucose 6-phosphotransferase, EC 2.7.1.1, 2.7.1.2, 2.7.1.147
   ATP + glucose => ADP + glucose-6-phosphate + H+  (cytosol)
   Genes: GCK

8087. ATP:D-glucose 6-phosphotransferase, EC 2.7.1.1, 2.7.1.2, 2.7.1.147
   ATP + glucose => ADP + glucose-6-phosphate + H+  (cytosol)
   Genes: HKDC1

8088. ATP:D-glucose 6-phosphotransferase, EC 2.7.1.1, 2.7.1.2, 2.7.1.147
   ATP + glucose => ADP + glucose-6-phosphate + H+  (cytosol)
   Genes: HK1

8089. ATP:D-glucose 6-phosphotransferase, EC 2.7.1.1, 2.7.1.2, 2.7.1.147
   ATP + glucose => ADP + glucose-6-phosphate + H+  (cytosol)
   Genes: HK2

8090. ATP:D-glucose 6-phosphotransferase, EC 2.7.1.1, 2.7.1.2, 2.7.1.147
   ATP + glucose => ADP + glucose-6-phosphate + H+  (cytosol)
   Genes: HK3

8091. ITP:D-glucose 6-phosphotransferase, EC 2.7.1.1
   glucose + ITP => glucose-6-phosphate + H+ + IDP  (cytosol)
   Genes: HK1

8092. ITP:D-glucose 6-phosphotransferase, EC 2.7.1.1
   glucose + ITP => glucose-6-phosphate + H+ + IDP  (cytosol)
   Genes: HK2

8093. ITP:D-glucose 6-phosphotransferase, EC 2.7.1.1
   glucose + ITP => glucose-6-phosphate + H+ + IDP  (cytosol)
   Genes: HK3

8094. D-glucose 1-epimerase (reversible), EC 5.1.3.3
   glucose => beta-D-glucose  (cytosol)
   Genes: GALM

8095. D-glucose 1-epimerase, EC 5.1.3.3
   beta-D-glucose => glucose  (cytosol)
   Genes: GALM

8096. ADP:D-glucose 6-phosphotransferase, EC 2.7.1.147
   ADP + glucose => AMP + glucose-6-phosphate + H+  (cytosol)
   Genes: ADPGK

8097. MAR04317_EXP_1, EC 2.7.1.-
   ATP + D-glucitol => ADP + H+ + sorbitol-3-phosphate  (cytosol)
   Genes: FAM20B

8098. MAR04317_EXP_2, EC 2.7.1.-
   ATP + D-glucitol => ADP + H+ + sorbitol-3-phosphate  (cytosol)
   Genes: FN3KRP

8099. MAR04317_EXP_3, EC 2.7.1.-
   ATP + D-glucitol => ADP + H+ + sorbitol-3-phosphate  (cytosol)
   Genes: NOL9

8100. MAR04317_EXP_4, EC 2.7.1.-
   ATP + D-glucitol => ADP + H+ + sorbitol-3-phosphate  (cytosol)
   Genes: FN3K

8101. MAR04317_EXP_5, EC 2.7.1.-
   ATP + D-glucitol => ADP + H+ + sorbitol-3-phosphate  (cytosol)
   Genes: FGGY

8102. MAR04318_EXP_1, EC 2.7.1.-
   ATP + fructose => ADP + fructose-3-phosphate + H+  (cytosol)
   Genes: FAM20B

8103. MAR04318_EXP_2, EC 2.7.1.-
   ATP + fructose => ADP + fructose-3-phosphate + H+  (cytosol)
   Genes: FN3KRP

8104. MAR04318_EXP_3, EC 2.7.1.-
   ATP + fructose => ADP + fructose-3-phosphate + H+  (cytosol)
   Genes: NOL9

8105. MAR04318_EXP_4, EC 2.7.1.-
   ATP + fructose => ADP + fructose-3-phosphate + H+  (cytosol)
   Genes: FN3K

8106. MAR04318_EXP_5, EC 2.7.1.-
   ATP + fructose => ADP + fructose-3-phosphate + H+  (cytosol)
   Genes: FGGY

8107. ATP:D-fructose 6-phosphotransferase, EC 2.7.1.1
   ATP + fructose => ADP + fructose-6-phosphate + H+  (cytosol)
   Genes: HKDC1

8108. ATP:D-fructose 6-phosphotransferase, EC 2.7.1.1
   ATP + fructose => ADP + fructose-6-phosphate + H+  (cytosol)
   Genes: HK1

8109. ATP:D-fructose 6-phosphotransferase, EC 2.7.1.1
   ATP + fructose => ADP + fructose-6-phosphate + H+  (cytosol)
   Genes: HK2

8110. ATP:D-fructose 6-phosphotransferase, EC 2.7.1.1
   ATP + fructose => ADP + fructose-6-phosphate + H+  (cytosol)
   Genes: HK3

8111. ITP:D-fructose 6-phosphotransferase, EC 2.7.1.1
   fructose + ITP => fructose-6-phosphate + H+ + IDP  (cytosol)
   Genes: HKDC1

8112. ITP:D-fructose 6-phosphotransferase, EC 2.7.1.1
   fructose + ITP => fructose-6-phosphate + H+ + IDP  (cytosol)
   Genes: HK1

8113. ITP:D-fructose 6-phosphotransferase, EC 2.7.1.1
   fructose + ITP => fructose-6-phosphate + H+ + IDP  (cytosol)
   Genes: HK2

8114. ITP:D-fructose 6-phosphotransferase, EC 2.7.1.1
   fructose + ITP => fructose-6-phosphate + H+ + IDP  (cytosol)
   Genes: HK3

8115. MAR05401_EXP_1, EC 2.4.1.1
   glycogenin G7 + 7 Pi => 7 glucose-1-phosphate + glycogenin  (cytosol)
   Genes: PYGM

8116. UDP-alpha-D-glucose:glycogenin alpha-D-glucosyltransferase, EC 2.4.1.186
   glycogenin + 8 UDP-glucose => glycogenin G8 + 8 H+ + 8 UDP  (cytosol)
   Genes: GYG1

8117. MAR05396_EXP_2, EC 2.4.1.11
   glycogenin G8 + 3 UDP-glucose => glycogenin G11 + 3 H+ + 3 UDP  (cytosol)
   Genes: GYS1

8118. MAR05396_EXP_3, EC 2.4.1.11
   glycogenin G8 + 3 UDP-glucose => glycogenin G11 + 3 H+ + 3 UDP  (cytosol)
   Genes: GYS2

8119. MAR05396_EXP_4, EC 2.4.1.11
   glycogenin G8 + 3 UDP-glucose => glycogenin G11 + 3 H+ + 3 UDP  (cytosol)
   Genes: GYG1

8120. MAR05401_EXP_2, EC 2.4.1.1
   glycogenin G7 + 7 Pi => 7 glucose-1-phosphate + glycogenin  (cytosol)
   Genes: PYGL

8121. MAR05401_EXP_3, EC 2.4.1.1
   glycogenin G7 + 7 Pi => 7 glucose-1-phosphate + glycogenin  (cytosol)
   Genes: PYGB

8122. MAR05399, EC 2.4.1.25
   glycogenin (MAM01991c) => glycogenin (MAM01994c)  (cytosol)
   Genes: AGL

8123. MAR05400, EC 3.2.1.33
   glycogenin + H2O => glucose + glycogenin G7  (cytosol)
   Genes: AGL

8124. MAR05398_EXP_2, EC 2.4.1.1
   glycogenin + 3 Pi => 3 glucose-1-phosphate + glycogenin  (cytosol)
   Genes: PYGL

8125. MAR05398_EXP_3, EC 2.4.1.1
   glycogenin + 3 Pi => 3 glucose-1-phosphate + glycogenin  (cytosol)
   Genes: PYGB

8126. MAR05174
   1425 ATP + 32 glycyl-tRNA(gly) + 1426 H2O + 34 L-alanyl-tRNA(ala) + 22 L-arginyl-tRNA(arg) + 20 L-asparaginyl-tRNA(asn) + 22 L-aspartyl-tRNA(asp) + 10 L-cysteinyl-tRNA(cys) + 13 L-glutaminyl-tRNA(gln) + 31 L-glutamyl-tRNA(glu) + 16 L-histidyl-tRNA(his) + 25 L-isoleucyl-tRNA(ile) + 38 L-leucyl-tRNA(leu) + 35 L-lysyl-tRNA(lys) + 7 L-methionyl-tRNA(met) + 21 L-phenylalanyl-tRNA(phe) + 20 L-prolyl-tRNA(pro) + 43 L-seryl-tRNA(ser) + 25 L-threonyl-tRNA(thr) + 9 L-tryptophanyl-tRNA(trp) + 17 L-tyrosyl-tRNA(tyr) + 35 L-valyl-tRNA(val) => 1425 ADP + 1904 H+ + LPL + 1425 Pi + 34 tRNA(ala) + 22 tRNA(arg) + 20 tRNA(asn) + 22 tRNA(asp) + 10 tRNA(cys) + 13 tRNA(gln) + 31 tRNA(glu) + 32 tRNA(gly) + 16 tRNA(his) + 25 tRNA(ile) + 38 tRNA(leu) + 35 tRNA(lys) + 7 tRNA(met) + 21 tRNA(phe) + 20 tRNA(pro) + 43 tRNA(ser) + 25 tRNA(thr) + 9 tRNA(trp) + 17 tRNA(tyr) + 35 tRNA(val)  (cytosol)

8127. Protein pool for biomass reaction
   0.0721 glycyl-tRNA(gly) + 0.0801 L-alanyl-tRNA(ala) + 0.0512 L-arginyl-tRNA(arg) + 0.0375 L-asparaginyl-tRNA(asn) + 0.0556 L-aspartyl-tRNA(asp) + 0.0183 L-cysteinyl-tRNA(cys) + 0.0428 L-glutaminyl-tRNA(gln) + 0.0783 L-glutamyl-tRNA(glu) + 0.0228 L-histidyl-tRNA(his) + 0.0442 L-isoleucyl-tRNA(ile) + 0.0911 L-leucyl-tRNA(leu) + 0.0719 L-lysyl-tRNA(lys) + 0.0222 L-methionyl-tRNA(met) + 0.0368 L-phenylalanyl-tRNA(phe) + 0.051 L-prolyl-tRNA(pro) + 0.0661 L-seryl-tRNA(ser) + 0.0535 L-threonyl-tRNA(thr) + 0.0098 L-tryptophanyl-tRNA(trp) + 0.0281 L-tyrosyl-tRNA(tyr) + 0.0667 L-valyl-tRNA(val) => 0.0801 tRNA(ala) + 0.0512 tRNA(arg) + 0.0375 tRNA(asn) + 0.0556 tRNA(asp) + 0.0183 tRNA(cys) + 0.0428 tRNA(gln) + 0.0783 tRNA(glu) + 0.0721 tRNA(gly) + 0.0228 tRNA(his) + 0.0442 tRNA(ile) + 0.0911 tRNA(leu) + 0.0719 tRNA(lys) + 0.0222 tRNA(met) + 0.0368 tRNA(phe) + 0.051 tRNA(pro) + 0.0661 tRNA(ser) + 0.0535 tRNA(thr) + 0.0098 tRNA(trp) + 0.0281 tRNA(tyr) + 0.0667 tRNA(val) + protein pool biomass  (cytosol)

8128. octanoyl-[acp]:protein N6-octanoyltransferase, EC 2.3.1.181
   apoA1 + octanoyl-[ACP] => [ACP] + [protein]-N6-(octanoyl)lysine  (cytosol)
   Genes: LIPT2

8129. [protein]-N6-(octanoyl)-L-lysine:an [Fe-S] cluster scaffold protein carrying a [4Fe-4S]2+ cluster sulfurtransferase, EC 2.8.1.8
   [protein]-N6-(octanoyl)lysine + 5 H+ + 7 NADPH + 2 PAPS + 2 SAM => [protein]-N6-(lipoyl)lysine + 2 5-deoxyadenosine + 6 H2O + 2 methionine + 7 NADP+ + 2 PAP  (cytosol)
   Genes: LIAS

8130. protein N6-(dihydrolipoyl)lysine:NAD+ oxidoreductase, EC 1.8.1.4
   [protein]-N6-(lipoyl)lysine + H+ + NADH => [protein]-N6-(dihydrolipoyl)lysine + NAD+  (cytosol)
   Genes: DLD

8131. protein N6-(dihydrolipoyl)lysine:NAD+ oxidoreductase (reversible), EC 1.8.1.4
   [protein]-N6-(dihydrolipoyl)lysine + NAD+ => [protein]-N6-(lipoyl)lysine + H+ + NADH  (cytosol)
   Genes: DLD

8132. Hydrolysis of Glycylphenylalanine
   H2O + Glycyl-Phenylalanine => glycine + phenylalanine  (cytosol)

8133. Hydrolysis of Glycylleucine
   H2O + Glycylleucine => glycine + leucine  (cytosol)
   Genes: CNDP2

8134. MAR02215_EXP_2, EC 2.3.1.199
   H+ + malonyl-CoA + tetracosanoyl-CoA => 3-oxohexacosanoyl-CoA + CO2 + CoA  (cytosol)
   Genes: ELOVL1

8135. MAR02215_EXP_3, EC 2.3.1.199
   H+ + malonyl-CoA + tetracosanoyl-CoA => 3-oxohexacosanoyl-CoA + CO2 + CoA  (cytosol)
   Genes: ELOVL4

8136. MAR02215_EXP_4, EC 2.3.1.199
   H+ + malonyl-CoA + tetracosanoyl-CoA => 3-oxohexacosanoyl-CoA + CO2 + CoA  (cytosol)
   Genes: ELOVL3

8137. MAR02215_EXP_5, EC 2.3.1.199
   H+ + malonyl-CoA + tetracosanoyl-CoA => 3-oxohexacosanoyl-CoA + CO2 + CoA  (cytosol)
   Genes: ELOVL7

8138. MAR02215_EXP_6, EC 2.3.1.199
   H+ + malonyl-CoA + tetracosanoyl-CoA => 3-oxohexacosanoyl-CoA + CO2 + CoA  (cytosol)
   Genes: ELOVL6

8139. MAR02215_EXP_7, EC 2.3.1.199
   H+ + malonyl-CoA + tetracosanoyl-CoA => 3-oxohexacosanoyl-CoA + CO2 + CoA  (cytosol)
   Genes: ELOVL2

8140. MAR02263_EXP_2, EC 2.3.1.199
   H+ + malonyl-CoA + nonadecanoyl-CoA => 3-oxoheneicosanoyl-CoA + CO2 + CoA  (cytosol)
   Genes: ELOVL1

8141. MAR02263_EXP_3, EC 2.3.1.199
   H+ + malonyl-CoA + nonadecanoyl-CoA => 3-oxoheneicosanoyl-CoA + CO2 + CoA  (cytosol)
   Genes: ELOVL4

8142. MAR02263_EXP_4, EC 2.3.1.199
   H+ + malonyl-CoA + nonadecanoyl-CoA => 3-oxoheneicosanoyl-CoA + CO2 + CoA  (cytosol)
   Genes: ELOVL3

8143. MAR02263_EXP_5, EC 2.3.1.199
   H+ + malonyl-CoA + nonadecanoyl-CoA => 3-oxoheneicosanoyl-CoA + CO2 + CoA  (cytosol)
   Genes: ELOVL7

8144. MAR02263_EXP_6, EC 2.3.1.199
   H+ + malonyl-CoA + nonadecanoyl-CoA => 3-oxoheneicosanoyl-CoA + CO2 + CoA  (cytosol)
   Genes: ELOVL6

8145. MAR02263_EXP_7, EC 2.3.1.199
   H+ + malonyl-CoA + nonadecanoyl-CoA => 3-oxoheneicosanoyl-CoA + CO2 + CoA  (cytosol)
   Genes: ELOVL2

8146. MAR02423_EXP_1, EC 2.3.1.199
   H+ + linoleoyl-CoA + malonyl-CoA => 3-oxoeicosa-cis,cis-11,14-dienoyl-CoA + CO2 + CoA  (cytosol)
   Genes: ELOVL5

8147. MAR02426, EC 1.1.1.330
   3-oxoeicosa-cis,cis-11,14-dienoyl-CoA + H+ + NADPH => (3S)-hydroxy-eicosa-cis,cis-11,14-dienoyl-CoA + NADP+  (cytosol)
   Genes: HSD17B12

8148. MAR02428_EXP_1, EC 4.2.1.134
   (3S)-hydroxy-eicosa-cis,cis-11,14-dienoyl-CoA => H2O + trans,cis,cis-2,11,14-eicosatrienoyl-CoA  (cytosol)
   Genes: HACD3

8149. MAR02430_EXP_1, EC 1.3.1.93
   H+ + NADPH + trans,cis,cis-2,11,14-eicosatrienoyl-CoA => (11Z,14Z)-eicosadienoyl-CoA + NADP+  (cytosol)
   Genes: TECR

8150. MAR02430_EXP_2, EC 1.3.1.93
   H+ + NADPH + trans,cis,cis-2,11,14-eicosatrienoyl-CoA => (11Z,14Z)-eicosadienoyl-CoA + NADP+  (cytosol)
   Genes: TECRL

8151. Hydrolysis of Trans, Cis, Cis-2, 11, 14-Eicosatrienoyl Coenzyme A to Trans, Cis, Cis-2, 11, 14-Eicosatrienoic Acid, EC 3.1.2.2
   H2O + trans,cis,cis-2,11,14-eicosatrienoyl-CoA => CoA + H+ + Trans,Cis,Cis-2,11,14-Eicosatrienoic Acid  (cytosol)
   Genes: ACOT7

8152. Hydrolysis of Trans, Cis, Cis-2, 11, 14-Eicosatrienoyl Coenzyme A to Trans, Cis, Cis-2, 11, 14-Eicosatrienoic Acid, EC 3.1.2.2
   H2O + trans,cis,cis-2,11,14-eicosatrienoyl-CoA => CoA + H+ + Trans,Cis,Cis-2,11,14-Eicosatrienoic Acid  (cytosol)
   Genes: ACOT13

8153. Hydrolysis of Trans, Cis, Cis-2, 11, 14-Eicosatrienoyl Coenzyme A to Trans, Cis, Cis-2, 11, 14-Eicosatrienoic Acid, EC 3.1.2.2
   H2O + trans,cis,cis-2,11,14-eicosatrienoyl-CoA => CoA + H+ + Trans,Cis,Cis-2,11,14-Eicosatrienoic Acid  (cytosol)
   Genes: ACOT11

8154. Hydrolysis of Trans, Cis, Cis-2, 11, 14-Eicosatrienoyl Coenzyme A to Trans, Cis, Cis-2, 11, 14-Eicosatrienoic Acid, EC 3.1.2.2
   H2O + trans,cis,cis-2,11,14-eicosatrienoyl-CoA => CoA + H+ + Trans,Cis,Cis-2,11,14-Eicosatrienoic Acid  (cytosol)
   Genes: ACOT1

8155. MAR02428_EXP_2, EC 4.2.1.134
   (3S)-hydroxy-eicosa-cis,cis-11,14-dienoyl-CoA => H2O + trans,cis,cis-2,11,14-eicosatrienoyl-CoA  (cytosol)
   Genes: HIGD2A

8156. MAR02428_EXP_3, EC 4.2.1.134
   (3S)-hydroxy-eicosa-cis,cis-11,14-dienoyl-CoA => H2O + trans,cis,cis-2,11,14-eicosatrienoyl-CoA  (cytosol)
   Genes: HACD1

8157. MAR02428_EXP_4, EC 4.2.1.134
   (3S)-hydroxy-eicosa-cis,cis-11,14-dienoyl-CoA => H2O + trans,cis,cis-2,11,14-eicosatrienoyl-CoA  (cytosol)
   Genes: HACD4

8158. MAR02428_EXP_5, EC 4.2.1.134
   (3S)-hydroxy-eicosa-cis,cis-11,14-dienoyl-CoA => H2O + trans,cis,cis-2,11,14-eicosatrienoyl-CoA  (cytosol)
   Genes: HACD2

8159. MAR02423_EXP_2, EC 2.3.1.199
   H+ + linoleoyl-CoA + malonyl-CoA => 3-oxoeicosa-cis,cis-11,14-dienoyl-CoA + CO2 + CoA  (cytosol)
   Genes: ELOVL1

8160. MAR02423_EXP_3, EC 2.3.1.199
   H+ + linoleoyl-CoA + malonyl-CoA => 3-oxoeicosa-cis,cis-11,14-dienoyl-CoA + CO2 + CoA  (cytosol)
   Genes: ELOVL4

8161. MAR02423_EXP_4, EC 2.3.1.199
   H+ + linoleoyl-CoA + malonyl-CoA => 3-oxoeicosa-cis,cis-11,14-dienoyl-CoA + CO2 + CoA  (cytosol)
   Genes: ELOVL3

8162. MAR02423_EXP_5, EC 2.3.1.199
   H+ + linoleoyl-CoA + malonyl-CoA => 3-oxoeicosa-cis,cis-11,14-dienoyl-CoA + CO2 + CoA  (cytosol)
   Genes: ELOVL7

8163. MAR02423_EXP_6, EC 2.3.1.199
   H+ + linoleoyl-CoA + malonyl-CoA => 3-oxoeicosa-cis,cis-11,14-dienoyl-CoA + CO2 + CoA  (cytosol)
   Genes: ELOVL6

8164. MAR02423_EXP_7, EC 2.3.1.199
   H+ + linoleoyl-CoA + malonyl-CoA => 3-oxoeicosa-cis,cis-11,14-dienoyl-CoA + CO2 + CoA  (cytosol)
   Genes: ELOVL2

8165. MAR02530_EXP_1, EC 2.3.1.199
   H+ + linolenoyl-CoA + malonyl-CoA => 3-oxoeicosa-cis,cis,cis-11,14,17-trienoyl-CoA + CO2 + CoA  (cytosol)
   Genes: ELOVL5

8166. MAR02533, EC 1.1.1.330
   3-oxoeicosa-cis,cis,cis-11,14,17-trienoyl-CoA + H+ + NADPH => (3S)-hydroxy-eicosa-cis,cis,cis-11,14,17-trienoyl-CoA + NADP+  (cytosol)
   Genes: HSD17B12

8167. MAR02535_EXP_1, EC 4.2.1.134
   (3S)-hydroxy-eicosa-cis,cis,cis-11,14,17-trienoyl-CoA => H2O + trans,cis,cis,cis-2,11,14,17-eicosatetraenoyl-CoA  (cytosol)
   Genes: HACD3

8168. MAR02537_EXP_1, EC 1.3.1.93
   H+ + NADPH + trans,cis,cis,cis-2,11,14,17-eicosatetraenoyl-CoA => (11Z,14Z,17Z)-eicosatrienoyl-CoA + NADP+  (cytosol)
   Genes: TECR

8169. MAR02537_EXP_2, EC 1.3.1.93
   H+ + NADPH + trans,cis,cis,cis-2,11,14,17-eicosatetraenoyl-CoA => (11Z,14Z,17Z)-eicosatrienoyl-CoA + NADP+  (cytosol)
   Genes: TECRL

8170. MAR02535_EXP_2, EC 4.2.1.134
   (3S)-hydroxy-eicosa-cis,cis,cis-11,14,17-trienoyl-CoA => H2O + trans,cis,cis,cis-2,11,14,17-eicosatetraenoyl-CoA  (cytosol)
   Genes: HIGD2A

8171. MAR02535_EXP_3, EC 4.2.1.134
   (3S)-hydroxy-eicosa-cis,cis,cis-11,14,17-trienoyl-CoA => H2O + trans,cis,cis,cis-2,11,14,17-eicosatetraenoyl-CoA  (cytosol)
   Genes: HACD1

8172. MAR02535_EXP_4, EC 4.2.1.134
   (3S)-hydroxy-eicosa-cis,cis,cis-11,14,17-trienoyl-CoA => H2O + trans,cis,cis,cis-2,11,14,17-eicosatetraenoyl-CoA  (cytosol)
   Genes: HACD4

8173. MAR02535_EXP_5, EC 4.2.1.134
   (3S)-hydroxy-eicosa-cis,cis,cis-11,14,17-trienoyl-CoA => H2O + trans,cis,cis,cis-2,11,14,17-eicosatetraenoyl-CoA  (cytosol)
   Genes: HACD2

8174. MAR02530_EXP_2, EC 2.3.1.199
   H+ + linolenoyl-CoA + malonyl-CoA => 3-oxoeicosa-cis,cis,cis-11,14,17-trienoyl-CoA + CO2 + CoA  (cytosol)
   Genes: ELOVL1

8175. MAR02530_EXP_3, EC 2.3.1.199
   H+ + linolenoyl-CoA + malonyl-CoA => 3-oxoeicosa-cis,cis,cis-11,14,17-trienoyl-CoA + CO2 + CoA  (cytosol)
   Genes: ELOVL4